Membrane Lipid Metabolism in Bacillus subtilis subsp. subtilis str. 168
Subsystem of ah1_transposed_filled_constrained (YahyaFarooqi/AntiGEM), a genome-scale metabolic model of Bacillus subtilis subsp. subtilis str. 168. It holds 17 reactions and 10 genes.
The model file names no subsystems; reactions are grouped by the subsystem or pathway that their identifiers have in BiGG, VMH, KEGG or MetaCyc, so a group may be only a fragment of its pathway.

1. Acetyl-CoA C-acyltransferase (butanoyl-CoA) (r), EC 2.3.1.9, 2.3.1.16
   Acetyl-CoA + Butanoyl-CoA <=> 3-Oxohexanoyl-CoA + CoA  (cytosol)
   Genes: fadA

2. 3-hydroxyacyl-CoA dehydrogenase (3-oxohexanoyl-CoA), EC 1.1.1.35, 1.1.1.211
   3-Oxohexanoyl-CoA + H+ + NADH <=> (S)-3-Hydroxyhexanoyl-CoA + NAD+  (cytosol)
   Genes: fadN

3. 3-hydroxyacyl-CoA dehydratase (3-hydroxyhexanoyl-CoA), EC 4.2.1.17, 4.2.1.74
   (S)-3-Hydroxyhexanoyl-CoA <=> H2O + Trans-Hex-2-enoyl-CoA  (cytosol)
   Genes: fadB or ldeF

4. Acetyl-CoA C-acyltransferase (hexanoyl-CoA) (r), EC 2.3.1.9
   Acetyl-CoA + Hexanoyl-CoA (n-C6:0CoA) <=> 3-Oxooctanoyl-CoA + CoA  (cytosol)
   Genes: fadA

5. 3-hydroxyacyl-CoA dehydrogenase (3-oxooctanoyl-CoA), EC 1.1.1.35, 1.1.1.211
   3-Oxooctanoyl-CoA + H+ + NADH <=> (S)-3-Hydroxyoctanoyl-CoA + NAD+  (cytosol)
   Genes: fadN

6. 3-hydroxyacyl-CoA dehydratase (3-hydroxyoctanoyl-CoA), EC 4.2.1.17, 4.2.1.74
   (S)-3-Hydroxyoctanoyl-CoA <=> H2O + Trans-Oct-2-enoyl-CoA  (cytosol)
   Genes: ldeF or fadB

7. Acetyl-CoA C-acyltransferase (octanoyl-CoA) (r), EC 2.3.1.9, 2.3.1.16
   Acetyl-CoA + Octanoyl-CoA (n-C8:0CoA) <=> 3-Oxodecanoyl-CoA + CoA  (cytosol)
   Genes: fadA

8. 3-hydroxyacyl-CoA dehydrogenase (3-oxodecanoyl-CoA), EC 1.1.1.35, 1.1.1.211
   3-Oxodecanoyl-CoA + H+ + NADH <=> (S)-3-Hydroxydecanoyl-CoA + NAD+  (cytosol)
   Genes: fadN

9. 3-hydroxyacyl-CoA dehydratase (3-hydroxydecanoyl-CoA), EC 4.2.1.17, 4.2.1.74
   (S)-3-Hydroxydecanoyl-CoA <=> Trans-Dec-2-enoyl-CoA + H2O  (cytosol)
   Genes: ldeF or fadB

10. Acetyl-CoA C-acyltransferase (tetradecanoyl-CoA) (r), EC 2.3.1.9, 2.3.1.16, 2.3.1.155
   Acetyl-CoA + Tetradecanoyl-CoA (n-C14:0CoA) <=> 3-Oxohexadecanoyl-CoA + CoA  (cytosol)
   Genes: fadA

11. 3-hydroxyacyl-CoA dehydrogenase (3-oxohexadecanoyl-CoA), EC 1.1.1.35, 1.1.1.211
   3-Oxohexadecanoyl-CoA + H+ + NADH <=> (S)-3-Hydroxyhexadecanoyl-CoA + NAD+  (cytosol)
   Genes: fadN

12. 3-hydroxyacyl-CoA dehydratase (3-hydroxyhexadecanoyl-CoA), EC 4.2.1.17, 4.2.1.74
   (S)-3-Hydroxyhexadecanoyl-CoA <=> H2O + Trans-Hexadec-2-enoyl-CoA  (cytosol)
   Genes: ldeF or fadB

13. Acetyl-CoA C-acetyltransferase, EC 2.3.1.9
   2 Acetyl-CoA <=> Acetoacetyl-CoA + CoA  (cytosol)
   Genes: mmgA

14. Acetyl-CoA carboxylase, EC 6.4.1.2
   Acetyl-CoA + ATP + Bicarbonate => ADP + H+ + Malonyl CoA + Phosphate  (cytosol)
   Genes: accA and accD and accB and accC and birA

15. 3-hydroxyacyl-CoA dehydrogenase (3-oxododecanoyl-CoA), EC 1.1.1.35, 1.1.1.211
   3-Oxododecanoyl-CoA + H+ + NADH <=> (S)-3-Hydroxydodecanoyl-CoA + NAD+  (cytosol)
   Genes: fadN

16. 3-hydroxyacyl-CoA dehydrogenase (3-oxotetradecanoyl-CoA), EC 1.1.1.35, 1.1.1.211
   3-Oxotetradecanoyl-CoA + H+ + NADH <=> (S)-3-Hydroxytetradecanoyl-CoA + NAD+  (cytosol)
   Genes: fadN

17. 3-hydroxyacyl-CoA dehydratase (3-hydroxytetradecanoyl-CoA), EC 4.2.1.17, 4.2.1.74
   (S)-3-Hydroxytetradecanoyl-CoA <=> H2O + Trans-Tetradec-2-enoyl-CoA  (cytosol)
   Genes: ldeF or fadB